Cardiolipin Biosynthesis CL(13:0/13:0/13:0/21:0) (SMP0665538)

Organism: Rattus norvegicus
Category: Metabolite Pathway / Metabolic
Propagated by homology from SMP0225026

Summary
Cardiolipin (CL) is an important component of the inner mitochondrial membrane where it constitutes about 20% of the total lipid composition. It is essential for the optimal function of numerous enzymes that are involved in mitochondrial energy metabolism (Wikipedia). Cardiolipin biosynthesis occurs mainly in the mitochondria, but there also exists an alternative synthesis route for CDP-diacylglycerol that takes place in the endoplasmic reticulum. This second route may supplement this pathway. All membrane-localized enzymes are coloured dark green in the image. First, dihydroxyacetone phosphate (or glycerone phosphate) from glycolysis is used by the cytosolic enzyme glycerol-3-phosphate dehydrogenase [NAD(+)] to synthesize sn-glycerol 3-phosphate. Second, the mitochondrial outer membrane enzyme glycerol-3-phosphate acyltransferase esterifies an acyl-group to the sn-1 position of sn-glycerol 3-phosphate to form 1-acyl-sn-glycerol 3-phosphate (lysophosphatidic acid or LPA). Third, the enzyme 1-acyl-sn-glycerol-3-phosphate acyltransferase converts LPA into phosphatidic acid (PA or 1,2-diacyl-sn-glycerol 3-phosphate) by esterifying an acyl-group to the sn-2 position of the glycerol backbone. PA is then transferred to the inner mitochondrial membrane to continue cardiolipin synthesis. Fourth, magnesium-dependent phosphatidate cytidylyltransferase catalyzes the conversion of PA into CDP-diacylglycerol. Fifth, CDP-diacylglycerol--glycerol-3-phosphate 3-phosphatidyltransferase synthesizes phosphatidylglycerophosphate (PGP). Sixth, phosphatidylglycerophosphatase and protein-tyrosine phosphatase dephosphorylates PGP to form phosphatidylglycerol (PG). Last, cardiolipin synthase catalyzes the synthesis of cardiolipin by transferring a phosphatidyl group from a second CDP-diacylglycerol to PG. It requires a divalent metal cation cofactor.

References
PMID 15057822, PMID 22673903, PMID 15489334, PMID 15632090